One subsystem of AGORA2 Paenibacillus sp GM2, a genome-scale metabolic model of Paenibacillus sp GM2, version 2.01: 12 reactions and 16 genes.
Reactions are grouped by the subsystem they have in other AGORA2 strains.

1. ATP phosphoribosyltransferase, EC 2.4.2.17
   ATP + 5-Phospho-alpha-D-ribose 1-diphosphate -> Diphosphate + 1-(5-Phosphoribosyl)-ATP  (cytoplasm)
   Genes: BN1360_RS06900 or BN1360_RS06905

2. phosphoribosyl-ATP pyrophosphatase, EC 3.6.1.31
   Water + 1-(5-Phosphoribosyl)-ATP -> proton + Diphosphate + 1-(5-Phosphoribosyl)-AMP  (cytoplasm)
   Genes: BN1360_RS06940

3. phosphoribosyl-AMP cyclohydrolase, EC 3.5.4.19
   Water + 1-(5-Phosphoribosyl)-AMP -> 1-(5-Phosphoribosyl)-5-[(5-phosphoribosylamino)methylideneamino]imidazole-4-carboxamide  (cytoplasm)
   Genes: BN1360_RS06940

4. 1-(5-phosphoribosyl)-5-[(5-phosphoribosylamino)methylideneamino)imidazole-4-carboxamide isomerase, EC 5.3.1.16
   1-(5-Phosphoribosyl)-5-[(5-phosphoribosylamino)methylideneamino]imidazole-4-carboxamide <-> 5-[(5-phospho-1-deoxyribulos-1-ylamino)methylideneamino]-1-(5-phosphoribosyl)imidazole-4-carboxamide  (cytoplasm)
   Genes: BN1360_RS06930 or BN1360_RS06925

5. Imidazole-glycerol-3-phosphate synthase, EC 2.4.2.-
   L-glutamine + 5-[(5-phospho-1-deoxyribulos-1-ylamino)methylideneamino]-1-(5-phosphoribosyl)imidazole-4-carboxamide -> 5-Amino-1-(5-Phospho-D-ribosyl)imidazole-4-carboxamide + D-erythro-1-(Imidazol-4-yl)glycerol 3-phosphate + L-glutamate + proton  (cytoplasm)
   Genes: BN1360_RS06935 or BN1360_RS06920

6. imidazoleglycerol-phosphate dehydratase, EC 4.2.1.19
   D-erythro-1-(Imidazol-4-yl)glycerol 3-phosphate -> Water + 3-(Imidazol-4-yl)-2-oxopropyl phosphate  (cytoplasm)
   Genes: BN1360_RS06915

7. Histidinol-phosphate aminotransferase (EC 2.6.1.9)
   2-Oxoglutarate + L-Histidinol phosphate <-> L-glutamate + 3-(Imidazol-4-yl)-2-oxopropyl phosphate  (cytoplasm)
   Genes: BN1360_RS20400 and BN1360_RS20400

8. histidinol-phosphatase, EC 3.1.3.15
   Water + L-Histidinol phosphate -> L-Histidinol + hydrogenphosphate  (cytoplasm)
   Genes: BN1360_RS24280 or BN1360_RS00320 or BN1360_RS06945 or BN1360_RS13845

9. L-histidinol:NAD+ oxidoreductase
   L-Histidinol + Nicotinamide adenine dinucleotide <-> proton + L-Histidinal + Nicotinamide adenine dinucleotide - reduced  (cytoplasm)
   Genes: BN1360_RS06910

10. L-histidinal:NAD+ oxidoreductase
   Water + L-Histidinal + Nicotinamide adenine dinucleotide -> 2 proton + L-histidine + Nicotinamide adenine dinucleotide - reduced  (cytoplasm)
   Genes: BN1360_RS06910

11. Imidazole Acetaldeyde Dehydrogenase, EC 1.2.1.3
   Water + imidazole-4-acetaldehyde + Nicotinamide adenine dinucleotide -> 2 proton + imidazol-4-ylacetate + Nicotinamide adenine dinucleotide - reduced  (cytoplasm)
   Genes: BN1360_RS08115

12. iad[c] amidohydrolase, EC 3.5.1.4
   Water + Indole-3-acetamide -> indole-3-acetate + Ammonium  (cytoplasm)
   Genes: BN1360_RS20075

Subsystem: Histidine metabolism